Pyridoxine Metabolism in Synechocystis sp. PCC 6803
Subsystem of Published model iJN678, a genome-scale metabolic model of Synechocystis sp. PCC 6803. It holds 1 reaction and 1 gene.
The model file names no subsystems; reactions are grouped by the subsystem or pathway that their identifiers have in BiGG, VMH, KEGG or MetaCyc, so a group may be only a fragment of its pathway.

- 2 H2O + Ammonium + 0.5 O2 + Pyridoxal <=> 2 Hydrogen peroxide + Pyridoxamine in the cytosplasm. pyridoxal oxidase (EC 1.4.3.5), encoded by sll1440.